Pathway: Nucleotide excision repair - Tardiphaga sp. vice154
KEGG pathway tarv03420
Organism: Tardiphaga sp. vice154 (Prokaryotes > Bacteria > Alphaproteobacteria > Tardiphaga)
Projected from a reference pathway through KEGG orthologs, so not all of it need apply to this organism.
Only part of this genome's gene assignments is listed here.
Class: Genetic Information Processing > Replication and repair

[Genes]
  ligA (FIU28_09430): DNA ligase (NAD+) [K01972; EC 6.5.1.2]
  polA (FIU28_23835): DNA polymerase I [K02335; EC 2.7.7.7]
  FIU28_06640: ATP-dependent helicase [K03657; EC 5.6.2.4]
  uvrB (FIU28_20590): excinuclease ABC subunit B [K03702]
  uvrC (FIU28_20775): excinuclease ABC subunit C [K03703]
  mfd (FIU28_15030): transcription-repair coupling factor (superfamily II helicase) [K03723; EC 5.6.2.4]
